Benzoate degradation in Geobacillus sp. (strain Y412MC10)
Subsystem of Path2Models BMID000000141265, a genome-scale metabolic model of Geobacillus sp. (strain Y412MC10). It holds 6 reactions and 11 genes.
The model assigns no subsystems; reactions are grouped by the KEGG pathway of their KEGG reaction, so a group may be only a fragment of its pathway. Arrows are two-way because the pipeline did not curate directions.

1. R05586 (MNXR16213_i), EC 2.3.1.-
   CoA + 3-oxopimeloyl-CoA(5-) ⇌ acetyl-CoA(4-) + glutaryl-CoA(5-)  (intracellular)
   Genes: GYMC10_5268

2. Succinyl-CoA:acetyl-CoA C-acyltransferase (MNXR209_i), EC 2.3.1.-, 2.3.1.16, 2.3.1.174
   CoA + 3-oxoadipyl-CoA(5-) ⇌ acetyl-CoA(4-) + succinyl-CoA(5-)  (intracellular)
   Genes: GYMC10_0261

3. acetaldehyde:NAD+ oxidoreductase (CoA-acetylating) (MNXR353_i), EC 1.2.1.10
   H(+) + NADH(2-) + acetyl-CoA(4-) ⇌ CoA + acetaldehyde + NAD(+)  (intracellular)
   Genes: GYMC10_2063 or MetaCyc_GH8K_3316_MONOMER or MetaCyc_GH8K_5493_MONOMER

4. 4-hydroxy-2-oxopentanoate pyruvate-lyase (acetaldehyde-forming) (MNXR2997_i), EC 4.1.3.39
   pyruvate + acetaldehyde ⇌ 4-hydroxy-2-oxopentanoate  (intracellular)
   Genes: GYMC10_5131

5. (S)-3-Hydroxybutanoyl-CoA:NADP+ oxidoreductase (MNXR5688_i), EC 1.1.1.157, 1.1.1.35
   H(+) + acetoacetyl-CoA(4-) + NADPH ⇌ (S)-3-hydroxybutanoyl-CoA(4-) + NADP(+)  (intracellular)
   Genes: GYMC10_2248 or GYMC10_0260

6. R03966 (MNXR59574_i), EC 5.3.2.-, 5.3.2.6
   (3E)-2-oxohex-3-enedioate ⇌ (3E)-2-oxohex-3-enedioate  (intracellular)
   Genes: GYMC10_3693 or MetaCyc_GH8K_3740_MONOMER or MetaCyc_GH8K_4735_MONOMER

Genes: GYMC10_5131, GYMC10_5268, GYMC10_2248, GYMC10_0260, GYMC10_0261, GYMC10_3693, MetaCyc_GH8K_3740_MONOMER, MetaCyc_GH8K_4735_MONOMER, GYMC10_2063, MetaCyc_GH8K_3316_MONOMER, MetaCyc_GH8K_5493_MONOMER